Path2Models BMID000000142176: genome-scale metabolic model of Gardnerella vaginalis (strain HMP9231)
Generated automatically from KEGG and MetaCyc with the SuBliMinaL Toolbox for the Path2Models project (PMID 24180668). The file also holds 527 placeholder transport steps without genes, one for each metabolite, which are not listed.

The model has 445 reactions, 999 metabolites and 255 genes. Metabolites by compartment: intracellular 485, extracellular 481, biomass 33.
The model assigns no subsystems; reactions are grouped by the KEGG pathway of their KEGG reaction, so a group may be only a fragment of its pathway. Arrows are two-way because the pipeline did not curate directions.

Subsystems (reactions, genes):
- Purine metabolism: 55, 43
- Fatty acid biosynthesis: 44, 7
- Pyrimidine metabolism: 31, 34
- Glycolysis / Gluconeogenesis: 29, 21
- Aminoacyl-tRNA biosynthesis: 22, 24
- Amino sugar and nucleotide sugar metabolism: 21, 18
- Phenylalanine, tyrosine and tryptophan biosynthesis: 21, 10
- Pyruvate metabolism: 20, 13
- One carbon pool by folate: 19, 9
- Pentose phosphate pathway: 18, 19
- Cysteine and methionine metabolism: 17, 13
- Starch and sucrose metabolism: 16, 15
- Carbon fixation in photosynthetic organisms: 15, 10
- Alanine, aspartate and glutamate metabolism: 15, 14
- Peptidoglycan biosynthesis: 13, 9
- Carbon fixation pathways in prokaryotes: 12, 14
- Arginine and proline metabolism: 12, 7
- Terpenoid backbone biosynthesis: 11, 8
- Folate biosynthesis: 11, 3
- Methane metabolism: 10, 13
- Galactose metabolism: 10, 10
- Pantothenate and CoA biosynthesis: 10, 8
- Glycine, serine and threonine metabolism: 9, 11
- Reactions with no subsystem: 9, 7
- Valine, leucine and isoleucine biosynthesis: 9, 3
- Valine, leucine and isoleucine degradation: 8, 4
- Thiamine metabolism: 8, 6
- Propanoate metabolism: 7, 8
- Butanoate metabolism: 7, 7
- Nicotinate and nicotinamide metabolism: 7, 4
- Biosynthesis of unsaturated fatty acids: 6, 6
- Lysine biosynthesis: 6, 6
- Phenylalanine metabolism: 6, 3
- Selenocompound metabolism: 6, 4
- Streptomycin biosynthesis: 6, 6
- Citrate cycle (TCA cycle): 6, 5
- Inositol phosphate metabolism: 5, 3
- Pentose and glucuronate interconversions: 5, 5
- Glycerophospholipid metabolism: 5, 6
- Fructose and mannose metabolism: 4, 3
- Glutathione metabolism: 4, 4
- Fatty acid degradation: 4, 6
- Glyoxylate and dicarboxylate metabolism: 4, 5
- Tyrosine metabolism: 4, 3
- D-Glutamine and D-glutamate metabolism: 4, 5
- Biotin metabolism: 4, 3
- Ubiquinone and other terpenoid-quinone biosynthesis: 3, 2
- Glucosinolate biosynthesis: 3, 2
- Taurine and hypotaurine metabolism: 3, 3
- Riboflavin metabolism: 3, 1
- Porphyrin and chlorophyll metabolism: 3, 3
- Ascorbate and aldarate metabolism: 2, 2
- Fatty acid elongation: 2, 4
- Synthesis and degradation of ketone bodies: 2, 2
- Benzoate degradation: 2, 2
- Nitrogen metabolism: 2, 3
- Sulfur metabolism: 2, 2
- Novobiocin biosynthesis: 2, 2
- Isoquinoline alkaloid biosynthesis: 2, 1
- Tropane, piperidine and pyridine alkaloid biosynthesis: 2, 1
- D-Alanine metabolism: 2, 2
- Polyketide sugar unit biosynthesis: 2, 2
- Chloroalkane and chloroalkene degradation: 2, 2
- Naphthalene degradation: 2, 2
- Vitamin B6 metabolism: 2, 3
- Primary bile acid biosynthesis: 2, 1
- Retinol metabolism: 2, 1
- Lysine degradation: 1, 1
- Tryptophan metabolism: 1, 1
- C5-Branched dibasic acid metabolism: 1, 1
- Dioxin degradation: 1, 1
- Xylene degradation: 1, 1
- Butirosin and neomycin biosynthesis: 1, 1
- Biosynthesis of vancomycin group antibiotics: 1, 1
- Glycerolipid metabolism: 1, 1
- Histidine metabolism: 1, 1
- Tetracycline biosynthesis: 1, 1
- Aflatoxin biosynthesis: 1, 1
- Zeatin biosynthesis: 1, 1
- Biosynthesis of ansamycins: 1, 1

Biomass reaction BIOMASS_REACTION: glycine + L-tyrosine zwitterion + L-aspartate(1-) + L-lysinium(1+) + L-threonine zwitterion + L-isoleucine zwitterion + L-leucine zwitterion + L-valine zwitterion + L-argininium(1+) + L-asparagine zwitterion + glutamate(1-) + L-glutamine zwitterion + L-proline + L-histidine zwitterion + L-alanine zwitterion + L-serine + L-cysteine zwitterion + L-methionine zwitterion + L-phenylalanine + L-tryptophan zwitterion + AMP + GMP(3-) + CMP + UMP(2-) + dAMP + dGMP(2-) + dCMP(2-) + dTMP + glycogen + ATP => ADP + phosphate + biomass